NT5011 (franciscozorrilla/melanie_screen_GEMs): Histidine metabolism
Organism: an organism or community that the file does not name
10 reactions and 13 genes.
The model file names no subsystems; reactions are grouped by the subsystem or pathway that their identifiers have in BiGG, VMH, KEGG or MetaCyc, so a group may be only a fragment of its pathway.

reaction | equation | compartment | EC | gene rule | PMID
Allantoate amidinohydrolase  reversible | Allantoate + H2O ⇌ (-)-Ureidoglycolate + Urea | cytosol | 3.5.3.4 | - | -
1-(5-phosphoribosyl)-5-[(5-phosphoribosylamino)methylideneamino)imidazole-4-carboxamide isomerase | 1-(5-Phosphoribosyl)-5-[(5-phosphoribosylamino)methylideneamino]imidazole-4-carboxamide ⇌ 5-[(5-phospho-1-deoxyribulos-1-ylamino)methylideneamino]-1-(5-phosphoribosyl)imidazole-4-carboxamide | cytosol | 5.3.1.16 | NZ_LR027880_1_2887 | -
Imidazole-glycerol-3-phosphate synthase | L-Glutamine + 5-[(5-phospho-1-deoxyribulos-1-ylamino)methylideneamino]-1-(5-phosphoribosyl)imidazole-4-carboxamide → 5-Amino-1-(5-Phospho-D-ribosyl)imidazole-4-carboxamide + D-erythro-1-(Imidazol-4-yl)glycerol 3-phosphate + L-Glutamate + H+ | cytosol | 4.1.3.- | NZ_LR027880_1_3075 or NZ_LR027880_1_3076 or NZ_LR027880_1_3646 or (NZ_LR027880_1_3075 and NZ_LR027880_1_3076) | -
Imidazoleglycerol-phosphate dehydratase | D-erythro-1-(Imidazol-4-yl)glycerol 3-phosphate → H2O + 3-(Imidazol-4-yl)-2-oxopropyl phosphate | cytosol | 4.2.1.19 | NZ_LR027880_1_1856 | -
Histidinol-phosphate transaminase | L-Glutamate + 3-(Imidazol-4-yl)-2-oxopropyl phosphate → 2-Oxoglutarate + L-Histidinol phosphate | cytosol | 2.6.1.9 | NZ_LR027880_1_1171 or NZ_LR027880_1_3881 | -
Histidinol-phosphatase | H2O + L-Histidinol phosphate → L-Histidinol + Phosphate | cytosol | 3.1.3.15 | NZ_LR027880_1_1144 or NZ_LR027880_1_1253 | -
Histidinol dehydrogenase | H2O + L-Histidinol + 2 NAD+ → 3 H+ + L-Histidine + 2 NADH | cytosol | 1.1.1.23 | NZ_LR027880_1_1855 | -
Phosphoribosylpyrophosphate synthetase | ATP + Alpha-D-Ribose 5-phosphate ⇌ AMP + H+ + 5-Phospho-alpha-D-ribose 1-diphosphate | cytosol | 2.7.6.1 | NZ_LR027880_1_3415 | -
ATP phosphoribosyltransferase | ATP + 5-Phospho-alpha-D-ribose 1-diphosphate → Diphosphate + 1-(5-Phosphoribosyl)-ATP | cytosol | 2.4.2.17 | NZ_LR027880_1_1854 | -
Phosphoribosyl-ATP pyrophosphatase | H2O + 1-(5-Phosphoribosyl)-ATP → H+ + Diphosphate + 1-(5-Phosphoribosyl)-AMP | cytosol | 3.6.1.31 | NZ_LR027880_1_1857 | -

Genes: NZ_LR027880_1_1854, NZ_LR027880_1_1855, NZ_LR027880_1_1144, NZ_LR027880_1_1253, NZ_LR027880_1_1171, NZ_LR027880_1_3881, NZ_LR027880_1_3075, NZ_LR027880_1_3076, NZ_LR027880_1_3646, NZ_LR027880_1_1856, NZ_LR027880_1_1857, NZ_LR027880_1_2887, NZ_LR027880_1_3415